Cardiolipin Biosynthesis CL(18:2(9Z,11Z)/16:0/20:4(5Z,8Z,11Z,14Z)/16:0) (SMP0216440, PW218133)

Organism: Homo sapiens
Category: Metabolite Pathway / Metabolic

Description
Cardiolipin (CL) is an important component of the inner mitochondrial membrane where it constitutes about 20% of the total lipid composition. It is essential for the optimal function of numerous enzymes that are involved in mitochondrial energy metabolism (Wikipedia). Cardiolipin biosynthesis occurs mainly in the mitochondria, but there also exists an alternative synthesis route for CDP-diacylglycerol that takes place in the endoplasmic reticulum. This second route may supplement this pathway. All membrane-localized enzymes are coloured dark green in the image. First, dihydroxyacetone phosphate (or glycerone phosphate) from glycolysis is used by the cytosolic enzyme glycerol-3-phosphate dehydrogenase [NAD(+)] to synthesize sn-glycerol 3-phosphate. Second, the mitochondrial outer membrane enzyme glycerol-3-phosphate acyltransferase esterifies an acyl-group to the sn-1 position of sn-glycerol 3-phosphate to form 1-acyl-sn-glycerol 3-phosphate (lysophosphatidic acid or LPA). Third, the enzyme 1-acyl-sn-glycerol-3-phosphate acyltransferase converts LPA into phosphatidic acid (PA or 1,2-diacyl-sn-glycerol 3-phosphate) by esterifying an acyl-group to the sn-2 position of the glycerol backbone. PA is then transferred to the inner mitochondrial membrane to continue cardiolipin synthesis. Fourth, magnesium-dependent phosphatidate cytidylyltransferase catalyzes the conversion of PA into CDP-diacylglycerol. Fifth, CDP-diacylglycerol--glycerol-3-phosphate 3-phosphatidyltransferase synthesizes phosphatidylglycerophosphate (PGP). Sixth, phosphatidylglycerophosphatase and protein-tyrosine phosphatase dephosphorylates PGP to form phosphatidylglycerol (PG). Last, cardiolipin synthase catalyzes the synthesis of cardiolipin by transferring a phosphatidyl group from a second CDP-diacylglycerol to PG. It requires a divalent metal cation cofactor.

Proteins
Glycerol-3-phosphate dehydrogenase [NAD(+)], cytoplasmic (GPD1, P21695); 1-Acyl-sn-glycerol-3-phosphate acyltransferase epsilon (AGPAT5, Q9NUQ2); Phosphatidate cytidylyltransferase 2 (CDS2, O95674); CDP-diacylglycerol--glycerol-3-phosphate 3-phosphatidyltransferase, mitochondrial (PGS1, Q32NB8); Phosphatidylglycerophosphatase and protein-tyrosine phosphatase 1 (PTPMT1, Q8WUK0); Cardiolipin synthase (CRLS1, Q9UJA2); Glycerol-3-phosphate acyltransferase

Genes in the diagram
GPAM

Metabolites
(9Z,11Z)-Octadecadienoyl-CoA; CDP-DG(20:4(5Z,8Z,11Z,14Z)/16:0); Coenzyme A; Cytidine monophosphate; Cytidine triphosphate; Dihydroxyacetone phosphate; Glycerol 3-phosphate; Hydrogen Ion; NAD; NADH; PG(16:0/16:0); Phosphate; Pyrophosphate; Water

Reactions among these elements
1. Dihydroxyacetone phosphate + NADH => Glycerol 3-phosphate + NAD; catalysed by Glycerol-3-phosphate dehydrogenase [NAD(+)], cytoplasmic (GPD1)

References
PMID 16678169, PMID 21173190, PMID 22409430, PMID 18238778, PMID 16460752, PMID 24549054, PMID 7772607, PMID 14702039, PMID 17974005